Metabolic pathways - Aurantimicrobium sp. INA4 (part 2 of 3)
KEGG pathway aut01100
Organism: Aurantimicrobium sp. INA4 (Prokaryotes > Bacteria > Actinomycetota > Aurantimicrobium)
Derived from the reference map by orthology, which does not show that the pathway is active here.
Only part of this genome's gene assignments is listed here.

Shikimate pathway, phosphoenolpyruvate + erythrose-4P => chorismate (module M00022, partly present):
(1) Phosphoenolpyruvate + D-Erythrose 4-phosphate <=> 2-Dehydro-3-deoxy-D-arabino-heptonate 7-phosphate. Phosphoenolpyruvate + D-Erythrose 4-phosphate + H2O <=> 2-Dehydro-3-deoxy-D-arabino-heptonate 7-phosphate + Orthophosphate (R01826, EC 2.5.1.54). Catalysed by 3-deoxy-7-phosphoheptulonate synthase: AINA4_06840.
(2) 2-Dehydro-3-deoxy-D-arabino-heptonate 7-phosphate <=> 3-Dehydroquinate. 2-Dehydro-3-deoxy-D-arabino-heptonate 7-phosphate <=> 3-Dehydroquinate + Orthophosphate (R03083, EC 4.2.3.4). Catalysed by 3-dehydroquinate synthase: aroB (AINA4_08200).
(3) 3-Dehydroquinate <=> 3-Dehydroshikimate. 3-Dehydroquinate <=> 3-Dehydroshikimate + H2O (R03084, EC 4.2.1.10). Catalysed by 3-dehydroquinate dehydratase II: aroQ (AINA4_08190).
(4) 3-Dehydroshikimate <=> Shikimate. Reaction R02413.
(5) Shikimate <=> Shikimate 3-phosphate. ATP + Shikimate <=> ADP + Shikimate 3-phosphate (R02412, EC 2.7.1.71). Catalysed by shikimate kinase: aroK (AINA4_08210).
(6) Shikimate 3-phosphate <=> 5-O-(1-Carboxyvinyl)-3-phosphoshikimate. Phosphoenolpyruvate + Shikimate 3-phosphate <=> Orthophosphate + 5-O-(1-Carboxyvinyl)-3-phosphoshikimate (R03460, EC 2.5.1.19). Catalysed by 3-phosphoshikimate 1-carboxyvinyltransferase: aroA1 (AINA4_11860).
(7) 5-O-(1-Carboxyvinyl)-3-phosphoshikimate <=> Chorismate. 5-O-(1-Carboxyvinyl)-3-phosphoshikimate <=> Chorismate + Orthophosphate (R01714, EC 4.2.3.5). Catalysed by chorismate synthase: aroC (AINA4_08220).

De novo pyrimidine biosynthesis, glutamine (+ PRPP) => UMP (module M00051, partly present):
(1) L-Glutamine <=> Carbamoyl phosphate. 2 ATP + L-Glutamine + HCO3- + H2O <=> 2 ADP + Orthophosphate + L-Glutamate + Carbamoyl phosphate (R00575, EC 6.3.5.5). Catalysed by carbamoyl-phosphate synthase large subunit: carB (AINA4_08110); carbamoyl-phosphate synthase small subunit: carA (AINA4_08120).
(2) Carbamoyl phosphate <=> N-Carbamoyl-L-aspartate. Carbamoyl phosphate + L-Aspartate <=> Orthophosphate + N-Carbamoyl-L-aspartate (R01397, EC 2.1.3.2). Catalysed by aspartate carbamoyltransferase catalytic subunit: pyrB (AINA4_08150).
(3) N-Carbamoyl-L-aspartate <=> (S)-Dihydroorotate. (S)-Dihydroorotate + H2O <=> N-Carbamoyl-L-aspartate (R01993, EC 3.5.2.3). Catalysed by dihydroorotase: pyrC (AINA4_08140).
(4) (S)-Dihydroorotate <=> Orotate. (S)-Dihydroorotate + Quinone <=> Orotate + Hydroquinone (R01868, EC 1.3.5.2). Catalysed by dihydroorotate dehydrogenase: pyrD (AINA4_07600).
(5) Orotate + 5-Phospho-alpha-D-ribose 1-diphosphate <=> Orotidine 5'-phosphate. Orotidine 5'-phosphate + Diphosphate <=> Orotate + 5-Phospho-alpha-D-ribose 1-diphosphate (R01870, EC 2.4.2.10). Catalysed by orotate phosphoribosyltransferase: pyrE (AINA4_14250).
(6) Orotidine 5'-phosphate <=> UMP. Orotidine 5'-phosphate <=> UMP + CO2 (R00965, EC 4.1.1.23). Catalysed by orotidine-5'-phosphate decarboxylase: pyrF (AINA4_08100).

Menaquinone biosynthesis, chorismate (+ polyprenyl-PP) => menaquinol (module M00116, partly present):
(1) Chorismate <=> Isochorismate. Reaction R01717.
(2) Isochorismate <=> 2-Succinyl-5-enolpyruvyl-6-hydroxy-3-cyclohexene-1-carboxylate. Isochorismate + 2-Oxoglutarate <=> 2-Succinyl-5-enolpyruvyl-6-hydroxy-3-cyclohexene-1-carboxylate + CO2 (R08165, EC 2.2.1.9). Catalysed by 2-succinyl-5-enolpyruvyl-6-hydroxy-3-cyclohexene-1-carboxylate synthase: menD (AINA4_14410).
(3) 2-Succinyl-5-enolpyruvyl-6-hydroxy-3-cyclohexene-1-carboxylate <=> (1R,6R)-6-Hydroxy-2-succinylcyclohexa-2,4-diene-1-carboxylate. Reaction R08166.
(4) (1R,6R)-6-Hydroxy-2-succinylcyclohexa-2,4-diene-1-carboxylate <=> 2-Succinylbenzoate. 2-Succinylbenzoate + H2O <=> (1R,6R)-6-Hydroxy-2-succinylcyclohexa-2,4-diene-1-carboxylate (R04031, EC 4.2.1.113). Catalysed by o-succinylbenzoate synthase: menC (AINA4_14470).
(5) 2-Succinylbenzoate <=> 2-Succinylbenzoyl-CoA. ATP + 2-Succinylbenzoate + CoA <=> AMP + Diphosphate + 2-Succinylbenzoyl-CoA (R04030, EC 6.2.1.26). Catalysed by o-succinylbenzoate---CoA ligase: menE (AINA4_14450).
(6) 2-Succinylbenzoyl-CoA <=> 1,4-Dihydroxy-2-naphthoyl-CoA. 2-Succinylbenzoyl-CoA <=> 1,4-Dihydroxy-2-naphthoyl-CoA + H2O (R07263, EC 4.1.3.36). Catalysed by naphthoate synthase: menB (AINA4_14460).
(7) 1,4-Dihydroxy-2-naphthoyl-CoA <=> 1,4-Dihydroxy-2-naphthoate. Reaction R07262.
(8) 1,4-Dihydroxy-2-naphthoate + all-trans-Polyprenyl diphosphate <=> Demethylmenaquinol. all-trans-Polyprenyl diphosphate + 1,4-Dihydroxy-2-naphthoate <=> Demethylmenaquinol + Diphosphate + CO2 (R10757, EC 2.5.1.74). Catalysed by 1,4-dihydroxy-2-naphthoate polyprenyltransferase: menA (AINA4_14440).
(9) Demethylmenaquinol <=> Menaquinol. Demethylmenaquinol + S-Adenosyl-L-methionine <=> Menaquinol + S-Adenosyl-L-homocysteine (R09736, EC 2.1.1.163). Catalysed by demethylmenaquinone methyltransferase / 2-methoxy-6-polyprenyl-1,4-benzoquinol methylase: menG (AINA4_14380).

Methionine biosynthesis, aspartate => homoserine => methionine (module M00017, partly present):
(1) L-Aspartate <=> 4-Phospho-L-aspartate. Reaction R00480.
(2) 4-Phospho-L-aspartate <=> L-Aspartate 4-semialdehyde. Reaction R02291 (asd), as in step 2 of module M00016.
(3) L-Aspartate 4-semialdehyde <=> L-Homoserine. L-Homoserine + NAD+ <=> L-Aspartate 4-semialdehyde + NADH + H+ (R01773, EC 1.1.1.3). Catalysed by homoserine dehydrogenase: thrA (AINA4_11570). Alternatively: L-Homoserine + NADP+ <=> L-Aspartate 4-semialdehyde + NADPH + H+ (R01775, EC 1.1.1.3). Catalysed by homoserine dehydrogenase: thrA.
(4) L-Homoserine <=> O-Succinyl-L-homoserine. Succinyl-CoA + L-Homoserine <=> CoA + O-Succinyl-L-homoserine (R01777, EC 2.3.1.46). Catalysed by homoserine O-acetyltransferase/O-succinyltransferase: metX (AINA4_12000).
(5) O-Succinyl-L-homoserine <=> L-Cystathionine. O-Succinyl-L-homoserine + L-Cysteine <=> L-Cystathionine + Succinate (R03260, EC 2.5.1.48). Catalysed by cystathionine gamma-synthase: metB_1 (AINA4_09200), metB_2 (AINA4_10180).
(6) From the product of step 3: L-Homoserine <=> O-Phospho-L-homoserine. ATP + L-Homoserine <=> ADP + O-Phospho-L-homoserine (R01771, EC 2.7.1.39). Catalysed by homoserine kinase: thrB (AINA4_11550).
(7) O-Phospho-L-homoserine <=> L-Cystathionine. Reaction R13363.
(8) L-Cystathionine <=> L-Homocysteine. Reaction R01286.
(9) L-Homocysteine <=> L-Methionine. Reaction R00946 or R04405.

Heme biosynthesis, plants and bacteria, glutamate => heme (module M00121, partly present):
(1) L-Glutamate <=> L-Glutamyl-tRNA(Glu). tRNA(Glu) + L-Glutamate + ATP <=> L-Glutamyl-tRNA(Glu) + Diphosphate + AMP (R05578, EC 6.1.1.17). Catalysed by glutamyl-tRNA synthetase: gltX (AINA4_10360).
(2) L-Glutamyl-tRNA(Glu) <=> (S)-4-Amino-5-oxopentanoate. L-Glutamyl-tRNA(Glu) + NADPH + H+ <=> (S)-4-Amino-5-oxopentanoate + tRNA(Glu) + NADP+ (R04109, EC 1.2.1.70). Catalysed by glutamyl-tRNA reductase: hemA (AINA4_01120).
(3) (S)-4-Amino-5-oxopentanoate <=> 5-Aminolevulinate. Reaction R02272.
(4) 5-Aminolevulinate <=> Porphobilinogen. 2 5-Aminolevulinate <=> Porphobilinogen + 2 H2O (R00036, EC 4.2.1.24). Catalysed by porphobilinogen synthase: hemB (AINA4_01090).
(5) Porphobilinogen <=> Hydroxymethylbilane. 4 Porphobilinogen + H2O <=> Hydroxymethylbilane + 4 Ammonia (R00084, EC 2.5.1.61). Catalysed by hydroxymethylbilane synthase: hemC (AINA4_01110).
(6) Hydroxymethylbilane <=> Uroporphyrinogen III. Reaction R03165.
(7) Uroporphyrinogen III <=> Coproporphyrinogen III. Reaction R03197.
(8) Coproporphyrinogen III <=> Protoporphyrinogen IX. Reaction R03220 or R06895.
(9) Protoporphyrinogen IX <=> Protoporphyrin. Reaction R03222 or R09489 or R12605.
(10) Protoporphyrin <=> Heme. Protoporphyrin + Fe2+ <=> Heme + 2 H+ (R00310, EC 4.98.1.1). Catalysed by protoporphyrin/coproporphyrin ferrochelatase: hemH (AINA4_01160).

Ornithine biosynthesis, glutamate => ornithine (module M00028, partly present):
(1) L-Glutamate <=> N-Acetyl-L-glutamate. Acetyl-CoA + L-Glutamate <=> CoA + N-Acetyl-L-glutamate (R00259, EC 2.3.1.1). Catalysed by glutamate N-acetyltransferase / amino-acid N-acetyltransferase: argJ (AINA4_06210).
(2) N-Acetyl-L-glutamate <=> N-Acetyl-L-glutamate 5-phosphate. ATP + N-Acetyl-L-glutamate <=> ADP + N-Acetyl-L-glutamate 5-phosphate (R02649, EC 2.7.2.8). Catalysed by acetylglutamate kinase: argB (AINA4_06220).
(3) N-Acetyl-L-glutamate 5-phosphate <=> N-Acetyl-L-glutamate 5-semialdehyde. N-Acetyl-L-glutamate 5-semialdehyde + Orthophosphate + NADP+ <=> N-Acetyl-L-glutamate 5-phosphate + NADPH + H+ (R03443, EC 1.2.1.38). Catalysed by N-acetyl-gamma-glutamyl-phosphate reductase: argC (AINA4_06200).
(4) N-Acetyl-L-glutamate 5-semialdehyde <=> N-Acetylornithine. Reaction R02283.
(5) N-Acetylornithine <=> L-Ornithine. N-Acetylornithine + L-Glutamate <=> L-Ornithine + N-Acetyl-L-glutamate (R02282, EC 2.3.1.35). Catalysed by glutamate N-acetyltransferase / amino-acid N-acetyltransferase: argJ.

Methionine degradation (module M00035, partly present):
(1) L-Methionine <=> S-Adenosyl-L-methionine. Orthophosphate + Diphosphate + S-Adenosyl-L-methionine <=> ATP + L-Methionine + H2O (R00177, EC 2.5.1.6). Catalysed by S-adenosylmethionine synthetase: metK (AINA4_08060).
(2) S-Adenosyl-L-methionine <=> S-Adenosyl-L-homocysteine. Reaction R04858.
(3) S-Adenosyl-L-homocysteine <=> L-Homocysteine. S-Adenosyl-L-homocysteine + H2O <=> Adenosine + L-Homocysteine (R00192, EC 3.13.2.1). Catalysed by adenosylhomocysteinase: ahcY (AINA4_12210).
(4) L-Serine + L-Homocysteine <=> L-Cystathionine. L-Serine + L-Homocysteine <=> L-Cystathionine + H2O (R01290, EC 4.2.1.22). Catalysed by cystathionine beta-synthase: cysK (AINA4_10170).

C1-unit interconversion, prokaryotes (module M00140, partly present):
(1) Tetrahydrofolate <=> 5,10-Methylenetetrahydrofolate. 5,10-Methylenetetrahydrofolate + Glycine + H2O <=> Tetrahydrofolate + L-Serine (R00945, EC 2.1.2.1). Catalysed by glycine hydroxymethyltransferase: glyA (AINA4_02710).
(2) 5,10-Methylenetetrahydrofolate <=> 5,10-Methenyltetrahydrofolate. 5,10-Methylenetetrahydrofolate + NADP+ <=> 5,10-Methenyltetrahydrofolate + NADPH (R01220, EC 1.5.1.5). Catalysed by methylenetetrahydrofolate dehydrogenase (NADP+) / methenyltetrahydrofolate cyclohydrolase: folD (AINA4_02720).
(3) 5,10-Methenyltetrahydrofolate <=> 10-Formyltetrahydrofolate. 5,10-Methenyltetrahydrofolate + H2O <=> 10-Formyltetrahydrofolate + H+ (R01655, EC 3.5.4.9). Catalysed by methylenetetrahydrofolate dehydrogenase (NADP+) / methenyltetrahydrofolate cyclohydrolase: folD.
(4) 10-Formyltetrahydrofolate <=> Tetrahydrofolate. Reaction R00943.

Pantothenate biosynthesis, valine/L-aspartate => pantothenate (module M00119, partly present):
(1) L-Valine <=> 3-Methyl-2-oxobutanoic acid. Reaction R01214 (ilvE), as in step 5 of module M00019.
(2) 3-Methyl-2-oxobutanoic acid <=> 2-Dehydropantoate. 5,10-Methylenetetrahydrofolate + 3-Methyl-2-oxobutanoic acid + H2O <=> Tetrahydrofolate + 2-Dehydropantoate (R01226, EC 2.1.2.11). Catalysed by 3-methyl-2-oxobutanoate hydroxymethyltransferase: panB (AINA4_08810).
(3) 2-Dehydropantoate <=> (R)-Pantoate. Reaction R02472.
(4) New starting compound: L-Aspartate <=> beta-Alanine. Reaction R00489.
(5) (R)-Pantoate + beta-Alanine <=> Pantothenate. ATP + (R)-Pantoate + beta-Alanine <=> AMP + Diphosphate + Pantothenate (R02473, EC 6.3.2.1). Catalysed by pantoate--beta-alanine ligase: panC (AINA4_01280).

Isoleucine biosynthesis, pyruvate => 2-oxobutanoate (module M00535, partly present):
(1) Pyruvate <=> (R)-2-Methylmalate. Reaction R07399.
(2) (R)-2-Methylmalate <=> 2-Methylmaleate. (R)-2-Methylmalate <=> 2-Methylmaleate + H2O (R03896, EC 4.2.1.35). Catalysed by 3-isopropylmalate/(R)-2-methylmalate dehydratase large subunit: leuC; 3-isopropylmalate/(R)-2-methylmalate dehydratase small subunit: leuD.
(3) 2-Methylmaleate <=> D-erythro-3-Methylmalate. 2-Methylmaleate + H2O <=> D-erythro-3-Methylmalate (R03898, EC 4.2.1.35). Catalysed by 3-isopropylmalate/(R)-2-methylmalate dehydratase large subunit: leuC; 3-isopropylmalate/(R)-2-methylmalate dehydratase small subunit: leuD.
(4) D-erythro-3-Methylmalate <=> 2-Oxobutanoate. 2-Oxobutanoate + CO2 + NADH + H+ <=> D-erythro-3-Methylmalate + NAD+ (R00994, EC 1.1.1.85). Catalysed by 3-isopropylmalate dehydrogenase: leuB.

Serine biosynthesis, glycerate-3P => serine (module M00020, partly present):
(1) 3-Phospho-D-glycerate <=> 3-Phosphonooxypyruvate. Reaction R01513.
(2) 3-Phosphonooxypyruvate <=> O-Phospho-L-serine. O-Phospho-L-serine + 2-Oxoglutarate <=> 3-Phosphonooxypyruvate + L-Glutamate (R04173, EC 2.6.1.52). Catalysed by phosphoserine aminotransferase: serC (AINA4_03090).
(3) O-Phospho-L-serine <=> L-Serine. O-Phospho-L-serine + H2O <=> L-Serine + Orthophosphate (R00582, EC 3.1.3.3). Catalysed by phosphoserine phosphatase: serB (AINA4_07340).

dTDP-L-Rha biosynthesis, Glc-1P => dTDP-L-Rha (module M00793, partly present):
(1) D-Glucose 1-phosphate <=> dTDP-glucose. dTTP + D-Glucose 1-phosphate <=> Diphosphate + dTDP-glucose (R02328, EC 2.7.7.24). Catalysed by glucose-1-phosphate thymidylyltransferase: rfbA (AINA4_11750).
(2) dTDP-glucose <=> dTDP-4-oxo-6-deoxy-D-glucose. dTDP-glucose <=> dTDP-4-oxo-6-deoxy-D-glucose + H2O (R06513, EC 4.2.1.46). Catalysed by dTDP-glucose 4,6-dehydratase: cpsN (AINA4_11880).
(3) dTDP-4-oxo-6-deoxy-D-glucose <=> dTDP-4-dehydro-beta-L-rhamnose. Reaction R06514.
(4) dTDP-4-dehydro-beta-L-rhamnose <=> dTDP-L-rhamnose. Reaction R02777.

Further reactions:
Palmitoyl-CoA <=> trans-Hexadec-2-enoyl-CoA. Palmitoyl-CoA + FAD <=> trans-Hexadec-2-enoyl-CoA + FADH2 (R01279, EC 1.3.3.6). Catalysed by acyl-CoA oxidase: AINA4_00910.
Tetradecanoyl-CoA <=> trans-Tetradec-2-enoyl-CoA. Tetradecanoyl-CoA + FAD <=> trans-Tetradec-2-enoyl-CoA + FADH2 (R03990, EC 1.3.3.6). Catalysed by acyl-CoA oxidase: AINA4_00910.
Lauroyl-CoA <=> 2-trans-Dodecenoyl-CoA. Lauroyl-CoA + FAD <=> 2-trans-Dodecenoyl-CoA + FADH2 (R03857, EC 1.3.3.6). Catalysed by acyl-CoA oxidase: AINA4_00910.
Decanoyl-CoA <=> trans-Dec-2-enoyl-CoA. Decanoyl-CoA + FAD <=> trans-Dec-2-enoyl-CoA + FADH2 (R04754, EC 1.3.3.6). Catalysed by acyl-CoA oxidase: AINA4_00910.
Octanoyl-CoA <=> trans-Oct-2-enoyl-CoA. Octanoyl-CoA + FAD <=> trans-Oct-2-enoyl-CoA + FADH2 (R03777, EC 1.3.3.6). Catalysed by acyl-CoA oxidase: AINA4_00910.
Hexanoyl-CoA <=> trans-Hex-2-enoyl-CoA. Hexanoyl-CoA + FAD <=> trans-Hex-2-enoyl-CoA + FADH2 (R04751, EC 1.3.3.6). Catalysed by acyl-CoA oxidase: AINA4_00910.
Butanoyl-CoA <=> Crotonoyl-CoA. Butanoyl-CoA + FAD <=> FADH2 + Crotonoyl-CoA (R01175, EC 1.3.3.6). Catalysed by acyl-CoA oxidase: AINA4_00910.
OPC8-CoA <=> trans-2-Enoyl-OPC8-CoA. OPC8-CoA + FAD <=> trans-2-Enoyl-OPC8-CoA + FADH2 (R07888, EC 1.3.3.6). Catalysed by acyl-CoA oxidase: AINA4_00910.
OPC6-CoA <=> trans-2-Enoyl-OPC6-CoA. OPC6-CoA + FAD <=> trans-2-Enoyl-OPC6-CoA + FADH2 (R07892, EC 1.3.3.6). Catalysed by acyl-CoA oxidase: AINA4_00910.
OPC4-CoA <=> trans-2-Enoyl-OPC4-CoA. OPC4-CoA + FAD <=> trans-2-Enoyl-OPC4-CoA + FADH2 (R07896, EC 1.3.3.6). Catalysed by acyl-CoA oxidase: AINA4_00910.
2-Oxoglutarate <=> L-Glutamate. L-Glutamate + NADP+ + H2O <=> 2-Oxoglutarate + Ammonia + NADPH + H+ (R00248, EC 1.4.1.13). Catalysed by glutamate synthase (NADPH) small chain: gltD (AINA4_07890).
D-Erythrose 4-phosphate + Glycerone phosphate <=> Sedoheptulose 1,7-bisphosphate. Sedoheptulose 1,7-bisphosphate <=> Glycerone phosphate + D-Erythrose 4-phosphate (R01829, EC 4.1.2.13). Catalysed by fructose-bisphosphate aldolase, class II: fba.
D-Erythrose 4-phosphate + D-Fructose 6-phosphate <=> Sedoheptulose 7-phosphate + D-Glyceraldehyde 3-phosphate. Sedoheptulose 7-phosphate + D-Glyceraldehyde 3-phosphate <=> D-Erythrose 4-phosphate + D-Fructose 6-phosphate (R08575, EC 2.2.1.2). Catalysed by transaldolase: talA (AINA4_09290).
D-Xylulose 5-phosphate <=> D-Ribulose 5-phosphate. D-Ribulose 5-phosphate <=> D-Xylulose 5-phosphate (R01529, EC 5.1.3.1). Catalysed by ribulose-phosphate 3-epimerase: rpe (AINA4_08020).
GTP <=> Formamidopyrimidine nucleoside triphosphate. GTP + H2O <=> Formamidopyrimidine nucleoside triphosphate (R00428, EC 3.5.4.16). Catalysed by GTP cyclohydrolase IA: folE (AINA4_01220).
Formamidopyrimidine nucleoside triphosphate <=> 2,5-Diaminopyrimidine nucleoside triphosphate. Formamidopyrimidine nucleoside triphosphate + H2O <=> 2,5-Diaminopyrimidine nucleoside triphosphate + Formate (R05046, EC 3.5.4.16). Catalysed by GTP cyclohydrolase IA: folE.
2,5-Diaminopyrimidine nucleoside triphosphate <=> 2,5-Diamino-6-(5'-triphosphoryl-3',4'-trihydroxy-2'-oxopentyl)-amino-4-oxopyrimidine (R05048, EC 3.5.4.16). Catalysed by GTP cyclohydrolase IA: folE.
2,5-Diamino-6-(5'-triphosphoryl-3',4'-trihydroxy-2'-oxopentyl)-amino-4-oxopyrimidine <=> 7,8-Dihydroneopterin 3'-triphosphate. 7,8-Dihydroneopterin 3'-triphosphate + H2O <=> 2,5-Diamino-6-(5'-triphosphoryl-3',4'-trihydroxy-2'-oxopentyl)-amino-4-oxopyrimidine (R04639, EC 3.5.4.16). Catalysed by GTP cyclohydrolase IA: folE.
7,8-Dihydroneopterin <=> 6-(Hydroxymethyl)-7,8-dihydropterin. 7,8-Dihydroneopterin <=> Glycolaldehyde + 6-(Hydroxymethyl)-7,8-dihydropterin (R03504, EC 4.1.2.25). Catalysed by 7,8-dihydroneopterin aldolase/epimerase/oxygenase: folB (AINA4_01240).
6-(Hydroxymethyl)-7,8-dihydropterin <=> Dihydropteroate. 6-(Hydroxymethyl)-7,8-dihydropterin + 4-Aminobenzoate <=> Dihydropteroate + H2O (R03066, EC 2.5.1.15). Catalysed by dihydropteroate synthase: folP (AINA4_01230).
6-Hydroxymethyl-7,8-dihydropterin diphosphate <=> Dihydropteroate. 6-Hydroxymethyl-7,8-dihydropterin diphosphate + 4-Aminobenzoate <=> Diphosphate + Dihydropteroate (R03067, EC 2.5.1.15). Catalysed by dihydropteroate synthase: folP.
Dihydropteroate <=> Dihydrofolate. ATP + Dihydropteroate + L-Glutamate <=> ADP + Orthophosphate + Dihydrofolate (R02237, EC 6.3.2.12, 6.3.2.17). Catalysed by dihydrofolate synthase / folylpolyglutamate synthase: AINA4_06910.
alpha-D-Glucose 6-phosphate <=> D-Fructose 6-phosphate (R13199, EC 5.3.1.9). Catalysed by glucose-6-phosphate isomerase: pgi (AINA4_09300).
5-Aminopentanoate <=> 5-Oxopentanoate. 5-Aminopentanoate + 2-Oxoglutarate <=> 5-Oxopentanoate + L-Glutamate (R02274, EC 2.6.1.48). Catalysed by 4-aminobutyrate aminotransferase / (S)-3-amino-2-methylpropionate transaminase / 5-aminovalerate transaminase: gabT (AINA4_04970).
L-2-Aminoadipate <=> 2-Oxoadipate. L-2-Aminoadipate + 2-Oxoglutarate <=> 2-Oxoadipate + L-Glutamate (R01939, EC 2.6.1.39). Catalysed by 2-aminoadipate transaminase: avtA (AINA4_15250).
beta-D-Glucose 6-phosphate <=> D-Glucono-1,5-lactone 6-phosphate. beta-D-Glucose 6-phosphate + NADP+ <=> D-Glucono-1,5-lactone 6-phosphate + NADPH + H+ (R02736, EC 1.1.1.363, 1.1.1.49). Catalysed by glucose-6-phosphate 1-dehydrogenase: zwf (AINA4_09310).
beta-D-Glucose 6-phosphate <=> D-Glucono-1,5-lactone 6-phosphate. beta-D-Glucose 6-phosphate + NAD+ <=> D-Glucono-1,5-lactone 6-phosphate + NADH + H+ (R10907, EC 1.1.1.363). Catalysed by glucose-6-phosphate 1-dehydrogenase: zwf.
alpha-D-Glucose 6-phosphate <=> beta-D-Glucose 6-phosphate (R02739, EC 5.3.1.9). Catalysed by glucose-6-phosphate isomerase: pgi.
Glyoxylate + L-Glutamate <=> 2-Oxoglutarate + Glycine. Glycine + 2-Oxoglutarate <=> Glyoxylate + L-Glutamate (R00372, EC 2.6.1.-). Catalysed by 2-aminoadipate transaminase: avtA.
Glyoxylate <=> Glycine. L-Alanine + Glyoxylate <=> Pyruvate + Glycine (R00369, EC 2.6.1.-). Catalysed by 2-aminoadipate transaminase: avtA.
Guanosine <=> alpha-D-Ribose 1-phosphate. Guanosine + Orthophosphate <=> Guanine + alpha-D-Ribose 1-phosphate (R02147, EC 2.4.2.1). Catalysed by purine-nucleoside phosphorylase: AINA4_12440.
GTP <=> 2,5-Diamino-6-(5-phospho-D-ribosylamino)pyrimidin-4(3H)-one. GTP + 4 H2O <=> Formate + 2,5-Diamino-6-(5-phospho-D-ribosylamino)pyrimidin-4(3H)-one + 2 Orthophosphate (R00425, EC 3.5.4.25). Catalysed by 3,4-dihydroxy 2-butanone 4-phosphate synthase / GTP cyclohydrolase II: ribBA (AINA4_12640).
D-Ribulose 5-phosphate <=> L-3,4-Dihydroxybutan-2-one 4-phosphate. D-Ribulose 5-phosphate <=> L-3,4-Dihydroxybutan-2-one 4-phosphate + Formate (R07281, EC 4.1.99.12). Catalysed by 3,4-dihydroxy 2-butanone 4-phosphate synthase / GTP cyclohydrolase II: ribBA.
5-Amino-6-(1-D-ribitylamino)uracil + L-3,4-Dihydroxybutan-2-one 4-phosphate <=> 6,7-Dimethyl-8-(D-ribityl)lumazine. 5-Amino-6-(1-D-ribitylamino)uracil + L-3,4-Dihydroxybutan-2-one 4-phosphate <=> 6,7-Dimethyl-8-(D-ribityl)lumazine + 2 H2O + Orthophosphate (R04457, EC 2.5.1.78). Catalysed by 6,7-dimethyl-8-ribityllumazine synthase: ribH (AINA4_12650).
Thiamin monophosphate <=> Thiamin diphosphate. ATP + Thiamin monophosphate <=> ADP + Thiamin diphosphate (R00617, EC 2.7.4.16). Catalysed by thiamine-monophosphate kinase: thiL (AINA4_10250).
2-Methoxy-6-all-trans-polyprenyl-1,4-benzoquinol <=> 5-Methoxy-2-methyl-3-(all-trans-polyprenyl)benzene-1,4-diol. S-Adenosyl-L-methionine + 2-Methoxy-6-all-trans-polyprenyl-1,4-benzoquinol <=> S-Adenosyl-L-homocysteine + 5-Methoxy-2-methyl-3-(all-trans-polyprenyl)benzene-1,4-diol (R09737, EC 2.1.1.201). Catalysed by demethylmenaquinone methyltransferase / 2-methoxy-6-polyprenyl-1,4-benzoquinol methylase: menG.
D-Xylulose <=> D-Xylulose 5-phosphate. ATP + D-Xylulose <=> ADP + D-Xylulose 5-phosphate (R01639, EC 2.7.1.17). Catalysed by xylulokinase: xylB (AINA4_13220).
trans-Cinnamate <=> cis-3-(3-Carboxyethenyl)-3,5-cyclohexadiene-1,2-diol. trans-Cinnamate + Oxygen + NADH + H+ <=> cis-3-(3-Carboxyethenyl)-3,5-cyclohexadiene-1,2-diol + NAD+ (R06783, EC 1.14.12.19). Catalysed by 3-phenylpropionate/trans-cinnamate dioxygenase ferredoxin reductase component: AINA4_03910.
Coproporphyrin III <=> Fe-coproporphyrin III. Fe-coproporphyrin III + 2 H+ <=> Coproporphyrin III + Fe2+ (R11329, EC 4.99.1.9). Catalysed by protoporphyrin/coproporphyrin ferrochelatase: hemH.
L-Tryptophan <=> L-Formylkynurenine. L-Tryptophan + Oxygen <=> L-Formylkynurenine (R00678, EC 1.13.11.11). Catalysed by tryptophan 2,3-dioxygenase: kynA (AINA4_14100).
Nicotinate D-ribonucleotide <=> Deamino-NAD+. ATP + Nicotinate D-ribonucleotide <=> Diphosphate + Deamino-NAD+ (R03005, EC 2.7.7.18). Catalysed by nicotinate-nucleotide adenylyltransferase: nadD (AINA4_07030).
L-Leucine <=> 4-Methyl-2-oxopentanoate. L-Leucine + 2-Oxoglutarate <=> 4-Methyl-2-oxopentanoate + L-Glutamate (R01090, EC 2.6.1.42). Catalysed by branched-chain amino acid aminotransferase: ilvE.
4-Methyl-2-oxopentanoate + Thiamin diphosphate <=> 3-Methyl-1-hydroxybutyl-ThPP + CO2 (R07601, EC 1.2.4.4). Catalysed by 2-oxoisovalerate dehydrogenase E1 component subunit alpha: pdhA (AINA4_00650).
3-Methyl-1-hydroxybutyl-ThPP + Enzyme N6-(lipoyl)lysine <=> [Dihydrolipoyllysine-residue (2-methylpropanoyl)transferase] S-(3-methylbutanoyl)dihydrolipoyllysine + Thiamin diphosphate (R07602, EC 1.2.4.4). Catalysed by 2-oxoisovalerate dehydrogenase E1 component subunit alpha: pdhA.
D-Mannose 6-phosphate <=> D-Mannose 1-phosphate (R01818, EC 5.4.2.8). Catalysed by phosphomannomutase: AINA4_13110.
(6Z,9Z,12Z,15Z,18Z,21Z)-Tetracosahexaenoyl-CoA => (2E,6Z,9Z,12Z,15Z,18Z,21Z)-Tetracosaheptaenoyl-CoA. (6Z,9Z,12Z,15Z,18Z,21Z)-Tetracosahexaenoyl-CoA + Oxygen <=> (2E,6Z,9Z,12Z,15Z,18Z,21Z)-Tetracosaheptaenoyl-CoA + Hydrogen peroxide (R07934, EC 1.3.3.6). Catalysed by acyl-CoA oxidase: AINA4_00910.
(6Z,9Z,12Z,15Z,18Z)-Tetracosapentaenoyl-CoA => (2E,6Z,9Z,12Z,15Z,18Z)-Tetracosahexaenoyl-CoA. (6Z,9Z,12Z,15Z,18Z)-Tetracosapentaenoyl-CoA + Oxygen <=> (2E,6Z,9Z,12Z,15Z,18Z)-Tetracosahexaenoyl-CoA + Hydrogen peroxide (R07950, EC 1.3.3.6). Catalysed by acyl-CoA oxidase: AINA4_00910.
Anthraniloyl-CoA <=> 2-Methylquinolin-4-ol. Anthraniloyl-CoA + 2 Malonyl-CoA <=> 2-Methylquinolin-4-ol + 3 CO2 + 3 CoA (R12049, EC 2.3.1.-). Catalysed by acyl carrier protein: acpP (AINA4_08940).
Indoleglycerol phosphate <=> Indole. Indoleglycerol phosphate <=> Indole + D-Glyceraldehyde 3-phosphate (R02340, EC 4.2.1.20). Catalysed by tryptophan synthase alpha chain: trpA (AINA4_07920).
Acetate <=> Acetyl-CoA. ATP + Acetate + CoA <=> AMP + Diphosphate + Acetyl-CoA (R00235, EC 6.2.1.1). Catalysed by acetyl-CoA synthetase: acsA (AINA4_12830).
2-Oxo-3-hydroxy-4-phosphobutanoate <=> O-Phospho-4-hydroxy-L-threonine. O-Phospho-4-hydroxy-L-threonine + 2-Oxoglutarate <=> 2-Oxo-3-hydroxy-4-phosphobutanoate + L-Glutamate (R05085, EC 2.6.1.52). Catalysed by phosphoserine aminotransferase: serC.
Pyridoxine phosphate <=> Pyridoxal phosphate. Pyridoxine phosphate + Oxygen <=> Hydrogen peroxide + Pyridoxal phosphate (R00278, EC 1.4.3.5). Catalysed by pyridoxamine 5'-phosphate oxidase: pdxH (AINA4_03220).
Adenosine <=> Inosine. Adenosine + H2O <=> Inosine + Ammonia (R01560, EC 3.5.4.4). Catalysed by adenosine deaminase: add1 (AINA4_12450).
Inosine <=> Hypoxanthine. Inosine + Orthophosphate <=> Hypoxanthine + alpha-D-Ribose 1-phosphate (R01863, EC 2.4.2.1). Catalysed by purine-nucleoside phosphorylase: AINA4_12440.
Thiamin monophosphate <=> Thiamine. Thiamin monophosphate + H2O <=> Thiamine + Orthophosphate (R02135, EC 3.1.3.100). Catalysed by ribosome biogenesis GTPase / thiamine phosphate phosphatase: rsgA (AINA4_11870).
2-trans,6-trans-Farnesal <=> Farnesoic acid. 2-trans,6-trans-Farnesal + NAD+ + H2O <=> Farnesoic acid + NADH + H+ (R08146, EC 1.2.1.3). Catalysed by aldehyde dehydrogenase (NAD+): AINA4_03930, AINA4_13080.
D-Glucose 1-phosphate <=> ADP-glucose. ATP + D-Glucose 1-phosphate <=> Diphosphate + ADP-glucose (R00948, EC 2.7.7.27). Catalysed by glucose-1-phosphate adenylyltransferase: glgC (AINA4_07350).
Amylose <=> Starch (R02110, EC 2.4.1.18). Catalysed by 1,4-alpha-glucan branching enzyme: glgB (AINA4_05560).
Chorismate <=> Anthranilate. Chorismate + Ammonia <=> Anthranilate + Pyruvate + H2O (R00985, EC 4.1.3.27). Catalysed by anthranilate synthase component I: trpE (AINA4_07970).
Chorismate <=> Anthranilate. Chorismate + L-Glutamine <=> Anthranilate + Pyruvate + L-Glutamate (R00986, EC 4.1.3.27). Catalysed by anthranilate synthase component I: trpE.
Anthranilate <=> N-(5-Phospho-D-ribosyl)anthranilate. N-(5-Phospho-D-ribosyl)anthranilate + Diphosphate <=> Anthranilate + 5-Phospho-alpha-D-ribose 1-diphosphate (R01073, EC 2.4.2.18). Catalysed by anthranilate phosphoribosyltransferase: trpD1 (AINA4_07710).
N-(5-Phospho-D-ribosyl)anthranilate <=> 1-(2-Carboxyphenylamino)-1-deoxy-D-ribulose 5-phosphate (R03509, EC 5.3.1.24). Catalysed by phosphoribosyl isomerase A: hisA.
1-(2-Carboxyphenylamino)-1-deoxy-D-ribulose 5-phosphate <=> Indoleglycerol phosphate. 1-(2-Carboxyphenylamino)-1-deoxy-D-ribulose 5-phosphate <=> Indoleglycerol phosphate + CO2 + H2O (R03508, EC 4.1.1.48). Catalysed by indole-3-glycerol phosphate synthase: trpC (AINA4_07940).
Indoleglycerol phosphate <=> L-Tryptophan. L-Serine + Indoleglycerol phosphate <=> L-Tryptophan + D-Glyceraldehyde 3-phosphate + H2O (R02722, EC 4.2.1.20). Catalysed by tryptophan synthase alpha chain: trpA.
L-Tyrosine <=> 3-(4-Hydroxyphenyl)pyruvate. L-Tyrosine + 2-Oxoglutarate <=> 3-(4-Hydroxyphenyl)pyruvate + L-Glutamate (R00734, EC 2.6.1.9). Catalysed by histidinol-phosphate aminotransferase: hisC, pat.
Iminoaspartate <=> Quinolinate. Quinolinate + 2 H2O + Orthophosphate <=> Iminoaspartate + Glycerone phosphate (R04292, EC 2.5.1.72). Catalysed by quinolinate synthase: nadA (AINA4_04410).
Propanoyl-CoA <=> Propenoyl-CoA. Propanoyl-CoA + Oxygen <=> Propenoyl-CoA + Hydrogen peroxide (R12356, EC 1.3.3.6). Catalysed by acyl-CoA oxidase: AINA4_00910.
3-Oxopropanoate <=> Acetyl-CoA. 3-Oxopropanoate + CoA + NAD+ <=> Acetyl-CoA + CO2 + NADH + H+ (R00705, EC 1.2.1.18, 1.2.1.27). Catalysed by malonate-semialdehyde dehydrogenase (acetylating) / methylmalonate-semialdehyde dehydrogenase: AINA4_04210.
3-Oxopropanoate <=> Acetyl-CoA. 3-Oxopropanoate + CoA + NADP+ <=> Acetyl-CoA + CO2 + NADPH + H+ (R00706, EC 1.2.1.18). Catalysed by malonate-semialdehyde dehydrogenase (acetylating) / methylmalonate-semialdehyde dehydrogenase: AINA4_04210.
3,4-Dihydroxyphenylacetate <=> 2-Hydroxy-5-carboxymethylmuconate semialdehyde. 3,4-Dihydroxyphenylacetate + Oxygen <=> 2-Hydroxy-5-carboxymethylmuconate semialdehyde (R03303, EC 1.13.11.15). Catalysed by 3,4-dihydroxyphenylacetate 2,3-dioxygenase: AINA4_13520.
2-Hydroxy-5-carboxymethylmuconate semialdehyde <=> 5-Carboxymethyl-2-hydroxymuconate. 2-Hydroxy-5-carboxymethylmuconate semialdehyde + NAD+ + H2O <=> 5-Carboxymethyl-2-hydroxymuconate + NADH + H+ (R04418, EC 1.1.1.312). Catalysed by 2-hydroxy-4-carboxymuconate semialdehyde hemiacetal dehydrogenase: AINA4_04060.
dTDP-3-methyl-4-oxo-2,6-dideoxy-D-glucose <=> dTDP-3-methyl-4-oxo-2,6-dideoxy-L-allose (R08934, EC 5.1.3.-). Catalysed by 5-epimerase: rfbC (AINA4_11760).
dTDP-4-oxo-2,6-dideoxy-D-allose <=> dTDP-4-oxo-2,6-dideoxy-L-mannose (R06433, EC 5.1.3.-). Catalysed by 5-epimerase: rfbC.
dTDP-3-N,N-dimethylamino-2,3,6-trideoxy-4-keto-D-glucose <=> dTDP-3-N,N-dimethylamino-4-oxo-2,3,6-trideoxy-L-allose (R11046, EC 5.1.3.-). Catalysed by 5-epimerase: rfbC.
L-Serine <=> Pyruvate. L-Serine <=> Pyruvate + Ammonia (R00220, EC 4.3.1.17). Catalysed by L-serine dehydratase: sdaA (AINA4_03320).
3-Aminopropanal <=> beta-Alanine. 3-Aminopropanal + NAD+ + H2O <=> beta-Alanine + NADH + H+ (R00904, EC 1.2.1.3). Catalysed by aldehyde dehydrogenase (NAD+): AINA4_03930, AINA4_13080.
Decaprenol phosphate + UDP-N-acetyl-D-glucosamine <=> GlcNAc-pyrophosphoryldecaprenol. UDP-N-acetyl-D-glucosamine + Decaprenol phosphate <=> UMP + GlcNAc-pyrophosphoryldecaprenol (R12075, EC 2.7.8.35). Catalysed by UDP-GlcNAc:undecaprenyl-phosphate/decaprenyl-phosphate GlcNAc-1-phosphate transferase: AINA4_11430.
L-Arginine <=> Agmatine. L-Arginine <=> Agmatine + CO2 (R00566, EC 4.1.1.19). Catalysed by arginine decarboxylase: AINA4_02610.
N4-Acetylaminobutanal <=> 4-Acetamidobutanoate. N4-Acetylaminobutanal + NAD+ + H2O <=> 4-Acetamidobutanoate + NADH + H+ (R05050, EC 1.2.1.3). Catalysed by aldehyde dehydrogenase (NAD+): AINA4_03930, AINA4_13080.
D-Galactose <=> alpha-D-Galactose (R10619, EC 5.1.3.3). Catalysed by aldose 1-epimerase: galM (AINA4_13260).
2-Oxo-2,3-dihydrofuran-5-acetate <=> 3-Oxoadipate. 2-Oxo-2,3-dihydrofuran-5-acetate + H2O <=> 3-Oxoadipate (R02991, EC 3.1.1.24). Catalysed by 3-oxoadipate enol-lactonase: AINA4_03800.
2,5-Dioxopentanoate <=> 2-Oxoglutarate. 2,5-Dioxopentanoate + NADP+ + H2O <=> 2-Oxoglutarate + NADPH + H+ (R00264, EC 1.2.1.3). Catalysed by aldehyde dehydrogenase (NAD+): AINA4_03930, AINA4_13080.
(S)-1-Pyrroline-5-carboxylate <=> L-Proline. L-Proline + NAD+ <=> (S)-1-Pyrroline-5-carboxylate + NADH + H+ (R01248, EC 1.5.1.2). Catalysed by pyrroline-5-carboxylate reductase: proC.
Prephenate <=> Phenylpyruvate. Prephenate <=> Phenylpyruvate + H2O + CO2 (R01373, EC 4.2.1.51). Catalysed by prephenate dehydratase: pheA (AINA4_00840).
Phenylpyruvate <=> L-Phenylalanine. L-Phenylalanine + 2-Oxoglutarate <=> Phenylpyruvate + L-Glutamate (R00694, EC 2.6.1.9). Catalysed by histidinol-phosphate aminotransferase: hisC, pat.
4-Aminobutanoate <=> Succinate semialdehyde. 4-Aminobutanoate + 2-Oxoglutarate <=> Succinate semialdehyde + L-Glutamate (R01648, EC 2.6.1.19). Catalysed by 4-aminobutyrate aminotransferase / (S)-3-amino-2-methylpropionate transaminase / 5-aminovalerate transaminase: gabT.
L-Arogenate <=> L-Phenylalanine. L-Arogenate <=> L-Phenylalanine + H2O + CO2 (R00691, EC 4.2.1.51). Catalysed by prephenate dehydratase: pheA.
Starch <=> D-Glucose 1-phosphate. Starch + Orthophosphate <=> Amylose + D-Glucose 1-phosphate (R02111, EC 2.4.1.1). Catalysed by glycogen debranching enzyme: glgX (AINA4_05580).
D-Glucose 1-phosphate <=> D-Glucose 6-phosphate (R08639, EC 5.4.2.2). Catalysed by phosphoglucomutase: pgm.
D-Ribose 5-phosphate <=> 5-Phospho-alpha-D-ribose 1-diphosphate. ATP + D-Ribose 5-phosphate <=> AMP + 5-Phospho-alpha-D-ribose 1-diphosphate (R01049, EC 2.7.6.1). Catalysed by ribose-phosphate pyrophosphokinase: prs (AINA4_03450).
D-Ribose 5-phosphate + D-Glyceraldehyde 3-phosphate + L-Glutamine <=> Pyridoxal phosphate. D-Ribose 5-phosphate + D-Glyceraldehyde 3-phosphate + L-Glutamine <=> Pyridoxal phosphate + L-Glutamate + 3 H2O + Orthophosphate (R10089, EC 4.3.3.6). Catalysed by pyridoxal 5'-phosphate synthase pdxS subunit: pdxS (AINA4_08410); pyridoxal 5'-phosphate synthase pdxT subunit: pdxT (AINA4_08400).
2-Oxoadipate <=> Glutaryl-CoA. 2-Oxoadipate + CoA + NAD+ <=> Glutaryl-CoA + CO2 + NADH + H+ (R01933, EC 1.2.1.-). Catalysed by dihydrolipoyl dehydrogenase: pdhD.
